Sphingolipid metabolism in Yarrowia lipolytica
Subsystem of Genome-scale model of Yarrowia lipolytica W29 (yhong075-sketch/iyali26_gem), a genome-scale metabolic model of Yarrowia lipolytica. It holds 105 reactions and 16 genes.

- H2O + mannosylinositol phosphorylceramide A (C24) => ceramide-1-(C24) + mannose-1D-myo-inositol 1-phosphate in the endoplasmic reticulum. IPS phospholipase C, encoded by YALI1_D23128g [YALI1D23128g].
- H+_p+1 + NADPH + ceramide-1-(C24) + oxygen => NADP(+)_C21H28N7O17P3 + ceramide-2-(C24) + H2O in the endoplasmic reticulum. ceramide-1 hydroxylase (24C), encoded by YALI1_E20626g [YALI1E20626g].
- H+_p+1 + NADPH + oxygen + ceramide-2-(C24) => NADP(+)_C21H28N7O17P3 + H2O + ceramide-3-(C24) in the endoplasmic reticulum. ceramide-3 synthase (24C) (EC 1.-.-.-), encoded by YALI1_F17082g [YALI1F17082g].
- H+_p+1 + NADPH + oxygen + ceramide-3-(C24) => NADP(+)_C21H28N7O17P3 + H2O + ceramide-4-(C24) in the endoplasmic reticulum. ceramide-4 synthase (24C) (EC 1.-.-.-), encoded by YALI1_F17082g [YALI1F17082g].
- ceramide-2-(C24) + H2O => phytosphingosine + lignoceric acid in the endoplasmic reticulum. dihydroceramidase, encoded by YALI1_D25664g [YALI1D25664g].
- tetracosanoyl-CoA + phytosphingosine => coenzyme A + ceramide-2-(C24) in the endoplasmic reticulum. ceramide-2 synthase (24C), encoded by YALI1_F09542g [YALI1F09542g].
- hexacosanoyl-CoA + phytosphingosine => coenzyme A + ceramide-2-(C26) in the endoplasmic reticulum. ceramide-2 synthase (26C) (EC 2.3.1.24), encoded by YALI1_F09542g [YALI1F09542g].
- H+_p+1 + NADPH + oxygen + ceramide-2-(C26) => NADP(+)_C21H28N7O17P3 + H2O + ceramide-3-(C26) in the endoplasmic reticulum. ceramide-3 synthase (26C) (EC 1.-.-.-), encoded by YALI1_F17082g [YALI1F17082g].
- H+_p+1 + NADPH + oxygen + ceramide-3-(C26) => NADP(+)_C21H28N7O17P3 + H2O + ceramide-4-(C26) in the endoplasmic reticulum. ceramide-4 synthase (26C) (EC 1.-.-.-), encoded by YALI1_F17082g [YALI1F17082g].
- ceramide-2-(C26) + H2O => phytosphingosine + cerotic acid in the endoplasmic reticulum. dihydroceramidase, encoded by YALI1_D25664g [YALI1D25664g].
- phytosphingosine + lignoceric acid => ceramide-2-(C24) + H2O in the endoplasmic reticulum. phytoceramidase (EC 3.5.1.23), encoded by YALI1_D25664g [YALI1D25664g].
- phytosphingosine + cerotic acid => ceramide-2-(C26) + H2O in the endoplasmic reticulum. phytoceramidase (EC 3.5.1.23), encoded by YALI1_D25664g [YALI1D25664g].
- phytosphingosine + ATP => phytosphingosine 1-phosphate + ADP in the endoplasmic reticulum. sphingolipid long chain base kinase (phytosphingosine) (EC 2.7.1.91), encoded by YALI1_B14826g [YALI1B14826g].
- phytosphingosine 1-phosphate => 2-hydroxyhexadecanal + O-phosphoethanolamine + H+_p+1 in the endoplasmic reticulum. Phytosphingosine phosphate lyase (EC 4.1.2.27), encoded by COBRAProtein583 [YALI1E33285g].
- 3-ketosphinganine + H+_p+1 + NADPH => NADP(+)_C21H28N7O17P3 + sphinganine in the endoplasmic reticulum. 3-dehydrosphinganine reductase (EC 1.1.1.102), encoded by COBRAProtein42 [YALI1B22883g].
- sphinganine + tetracosanoyl-CoA => coenzyme A + ceramide-1-(C24) + H+_p+1 in the endoplasmic reticulum. ceramide-1 synthase (24C), encoded by YALI1_F09542g [YALI1F09542g].
- H+_p+1 + NADPH + ceramide-1-(C24) + oxygen => NADP(+)_C21H28N7O17P3 + H2O + ceramide-2'-(C24) in the endoplasmic reticulum. ceramide-1 hydroxylase (24C) (EC 1.-.-.-), encoded by YALI1_F17082g [YALI1F17082g].
- H+_p+1 + NADPH + oxygen + ceramide-1-(C26) => NADP(+)_C21H28N7O17P3 + H2O + ceramide-2-(C26) in the endoplasmic reticulum. ceramide-1 hydroxylase (26C), encoded by YALI1_E20626g [YALI1E20626g].
- H+_p+1 + NADPH + oxygen + ceramide-1-(C26) => NADP(+)_C21H28N7O17P3 + H2O + ceramide-2'-(C26) in the endoplasmic reticulum. ceramide-1 hydroxylase (26C) (EC 1.-.-.-), encoded by YALI1_F17082g [YALI1F17082g].
- sphinganine + lignoceric acid <=> ceramide-1-(C24) + H2O + H+_p+1 in the endoplasmic reticulum. dihydroceramidase, encoded by YALI1_D25664g [YALI1D25664g].
- sphinganine + cerotic acid <=> ceramide-1-(C26) + H2O + H+_p+1 in the endoplasmic reticulum. dihydroceramidase, encoded by YALI1_D25664g [YALI1D25664g].
- palmitoyl-CoA + L-serine + H+_p+1 => 3-ketosphinganine + coenzyme A + carbon dioxide in the endoplasmic reticulum. serine palmitotransferase (EC 2.3.1.50), encoded by YALI1_C04265g [YALI1C04265g] and YALI1_F20637g [YALI1F20637g].
- H2O + sphinganine 1-phosphate + H+_p+1 => sphinganine + phosphate in the endoplasmic reticulum. sphingoid base-phosphate phosphatase (sphinganine 1-phosphatase) (EC 3.1.3.4, 3.1.3.-), encoded by YALI1_E25290g [YALI1E25290g] or YALI1_C15776g [YALI1C15776g].
- sphinganine + hexacosanoyl-CoA => coenzyme A + ceramide-1-(C26) + H+_p+1 in the endoplasmic reticulum. ceramide-1 synthase (26C) (EC 2.3.1.24), encoded by YALI1_F09542g [YALI1F09542g].
- H+_p+1 + NADPH + oxygen + Dihydroceramide => NADP(+)_C21H28N7O17P3 + H2O + Phytoceramide in the endoplasmic reticulum. dihydroceramide, NADPH: oxygen oxidoreductase, encoded by YALI1_E20626g [YALI1E20626g].
- NADPH + sphinganine + oxygen => NADP(+)_C21H28N7O17P3 + H2O + phytosphingosine in the endoplasmic reticulum. phytosphingosine synthesis (EC 2.7.1.17, 1.14.13.169), encoded by YALI1_E20626g [YALI1E20626g].
- sphinganine + ATP => sphinganine 1-phosphate + ADP + H+_p+1 in the endoplasmic reticulum. sphingolipid long chain base kinase (sphinganine) (EC 2.7.1.91), encoded by YALI1_B14826g [YALI1B14826g].
- sphinganine 1-phosphate => O-phosphoethanolamine + hexadecanal + H+_p+1 in the endoplasmic reticulum. sphinganine phosphate lyase (EC 4.1.2.27), encoded by COBRAProtein583 [YALI1E33285g].
- ceramide-1-(C24) + Acyl-coA => coenzyme A + Dihydroceramide in the endoplasmic reticulum. acyl-CoA:sphingosine N-acyltransferase (EC 2.3.1.24, 2.3.1.297, 2.3.1.291, 2.3.1.298), encoded by YALI1_F09542g [YALI1F09542g] or YALI1_D05038g [YALI1D05038g].
- H2O + phytosphingosine 1-phosphate => phytosphingosine + phosphate in the endoplasmic reticulum. sphingoid base-phosphate phosphatase (phytosphingosine 1-phosphate) (EC 3.1.3.4, 3.1.3.-), encoded by YALI1_E25290g [YALI1E25290g].
- H2O + mannosylinositol phosphorylceramide A (C26) => ceramide-1-(C26) + mannose-1D-myo-inositol 1-phosphate in the endoplasmic reticulum. IPS phospholipase C, encoded by YALI1_D23128g [YALI1D23128g].
- H2O + mannosylinositol phosphorylceramide B' (C24) => ceramide-2'-(C24) + mannose-1D-myo-inositol 1-phosphate in the endoplasmic reticulum. IPS phospholipase C, encoded by YALI1_D23128g [YALI1D23128g].
- H2O + mannosylinositol phosphorylceramide B' (C26) => ceramide-2'-(C26) + mannose-1D-myo-inositol 1-phosphate in the endoplasmic reticulum. IPS phospholipase C, encoded by YALI1_D23128g [YALI1D23128g].
- H2O + mannosylinositol phosphorylceramide B (C24) => ceramide-2-(C24) + mannose-1D-myo-inositol 1-phosphate in the endoplasmic reticulum. IPS phospholipase C, encoded by YALI1_D23128g [YALI1D23128g].
- H2O + mannosylinositol phosphorylceramide B (C26) => ceramide-2-(C26) + mannose-1D-myo-inositol 1-phosphate in the endoplasmic reticulum. IPS phospholipase C, encoded by YALI1_D23128g [YALI1D23128g].
- H2O + mannosylinositol phosphorylceramide C (C24) => ceramide-3-(C24) + mannose-1D-myo-inositol 1-phosphate in the endoplasmic reticulum. IPS phospholipase C, encoded by YALI1_D23128g [YALI1D23128g].
- H2O + mannosylinositol phosphorylceramide C (C26) => ceramide-3-(C26) + mannose-1D-myo-inositol 1-phosphate in the endoplasmic reticulum. IPS phospholipase C, encoded by YALI1_D23128g [YALI1D23128g].
- H2O + mannosylinositol phosphorylceramide D (C24) => ceramide-4-(C24) + mannose-1D-myo-inositol 1-phosphate in the endoplasmic reticulum. IPS phospholipase C, encoded by YALI1_D23128g [YALI1D23128g].
- H2O + mannosylinositol phosphorylceramide D (C26) => ceramide-4-(C26) + mannose-1D-myo-inositol 1-phosphate in the endoplasmic reticulum. IPS phospholipase C, encoded by YALI1_D23128g [YALI1D23128g].
- H2O + inositol phosphomannosylinositol phosphoceramide A (C24) => ceramide-1-(C24) + mannose-(1D-myo-inositol 1-phosphate)2 in the endoplasmic reticulum. IPS phospholipase C, encoded by YALI1_D23128g [YALI1D23128g].
- H2O + inositol phosphomannosylinositol phosphoceramide A (C26) => ceramide-1-(C26) + mannose-(1D-myo-inositol 1-phosphate)2 in the endoplasmic reticulum. IPS phospholipase C, encoded by YALI1_D23128g [YALI1D23128g].
- H2O + inositol phosphomannosylinositol phosphoceramide B' (C24) => ceramide-2'-(C24) + mannose-(1D-myo-inositol 1-phosphate)2 in the endoplasmic reticulum. IPS phospholipase C, encoded by YALI1_D23128g [YALI1D23128g].
- H2O + inositol phosphomannosylinositol phosphoceramide B' (C26) => ceramide-2'-(C26) + mannose-(1D-myo-inositol 1-phosphate)2 in the endoplasmic reticulum. IPS phospholipase C, encoded by YALI1_D23128g [YALI1D23128g].
- H2O + inositol phosphomannosylinositol phosphoceramide B (C24) => ceramide-2-(C24) + mannose-(1D-myo-inositol 1-phosphate)2 in the endoplasmic reticulum. IPS phospholipase C, encoded by YALI1_D23128g [YALI1D23128g].
- H2O + inositol phosphomannosylinositol phosphoceramide B (C26) => ceramide-2-(C26) + mannose-(1D-myo-inositol 1-phosphate)2 in the endoplasmic reticulum. IPS phospholipase C, encoded by YALI1_D23128g [YALI1D23128g].
- H2O + inositol phosphomannosylinositol phosphoceramide C (C24) => ceramide-3-(C24) + mannose-(1D-myo-inositol 1-phosphate)2 in the endoplasmic reticulum. IPS phospholipase C, encoded by YALI1_D23128g [YALI1D23128g].
- H2O + inositol phosphomannosylinositol phosphoceramide C (C26) => ceramide-3-(C26) + mannose-(1D-myo-inositol 1-phosphate)2 in the endoplasmic reticulum. IPS phospholipase C, encoded by YALI1_D23128g [YALI1D23128g].
- H2O + inositol phosphomannosylinositol phosphoceramide D (C24) => ceramide-4-(C24) + mannose-(1D-myo-inositol 1-phosphate)2 in the endoplasmic reticulum. IPS phospholipase C, encoded by YALI1_D23128g [YALI1D23128g].
- H2O + inositol phosphomannosylinositol phosphoceramide D (C26) => ceramide-4-(C26) + mannose-(1D-myo-inositol 1-phosphate)2 in the endoplasmic reticulum. IPS phospholipase C, encoded by YALI1_D23128g [YALI1D23128g].
- H2O + inositol-P-ceramide A (C24) => 1D-myo-inositol 3-phosphate + ceramide-1-(C24) in the mitochondria. IPS phospholipase C, encoded by YALI1_D23128g [YALI1D23128g].
- H2O + inositol-P-ceramide A (C26) => 1D-myo-inositol 3-phosphate + ceramide-1-(C26) in the mitochondria. IPS phospholipase C, encoded by YALI1_D23128g [YALI1D23128g].
- H2O + inositol-P-ceramide B' (C24) => 1D-myo-inositol 3-phosphate + ceramide-2'-(C24) in the mitochondria. IPS phospholipase C, encoded by YALI1_D23128g [YALI1D23128g].
- H2O + inositol-P-ceramide B' (C26) => 1D-myo-inositol 3-phosphate + ceramide-2'-(C26) in the mitochondria. IPS phospholipase C, encoded by YALI1_D23128g [YALI1D23128g].
- H2O + inositol-P-ceramide B (C24) => 1D-myo-inositol 3-phosphate + ceramide-2-(C24) in the mitochondria. IPS phospholipase C, encoded by YALI1_D23128g [YALI1D23128g].
- H2O + inositol-P-ceramide B (C26) => 1D-myo-inositol 3-phosphate + ceramide-2-(C26) in the mitochondria. IPS phospholipase C, encoded by YALI1_D23128g [YALI1D23128g].
- H2O + inositol-P-ceramide C (C24) => 1D-myo-inositol 3-phosphate + ceramide-3-(C24) in the mitochondria. IPS phospholipase C, encoded by YALI1_D23128g [YALI1D23128g].
- H2O + inositol-P-ceramide C (C26) => 1D-myo-inositol 3-phosphate + ceramide-3-(C26) in the mitochondria. IPS phospholipase C, encoded by YALI1_D23128g [YALI1D23128g].
- H2O + inositol-P-ceramide D (C24) => 1D-myo-inositol 3-phosphate + ceramide-4-(C24) in the mitochondria. IPS phospholipase C, encoded by YALI1_D23128g [YALI1D23128g].
- H2O + inositol-P-ceramide D (C26) => 1D-myo-inositol 3-phosphate + ceramide-4-(C26) in the mitochondria. IPS phospholipase C, encoded by YALI1_D23128g [YALI1D23128g].
- H2O + mannosylinositol phosphorylceramide A (C24) => ceramide-1-(C24) + mannose-1D-myo-inositol 1-phosphate in the mitochondria. IPS phospholipase C, encoded by YALI1_D23128g [YALI1D23128g].
- H2O + mannosylinositol phosphorylceramide A (C26) => ceramide-1-(C26) + mannose-1D-myo-inositol 1-phosphate in the mitochondria. IPS phospholipase C, encoded by YALI1_D23128g [YALI1D23128g].
- H2O + mannosylinositol phosphorylceramide B' (C24) => ceramide-2'-(C24) + mannose-1D-myo-inositol 1-phosphate in the mitochondria. IPS phospholipase C, encoded by YALI1_D23128g [YALI1D23128g].
- H2O + mannosylinositol phosphorylceramide B' (C26) => ceramide-2'-(C26) + mannose-1D-myo-inositol 1-phosphate in the mitochondria. IPS phospholipase C, encoded by YALI1_D23128g [YALI1D23128g].
- H2O + mannosylinositol phosphorylceramide B (C24) => ceramide-2-(C24) + mannose-1D-myo-inositol 1-phosphate in the mitochondria. IPS phospholipase C, encoded by YALI1_D23128g [YALI1D23128g].
- H2O + mannosylinositol phosphorylceramide B (C26) => ceramide-2-(C26) + mannose-1D-myo-inositol 1-phosphate in the mitochondria. IPS phospholipase C, encoded by YALI1_D23128g [YALI1D23128g].
- H2O + mannosylinositol phosphorylceramide C (C24) => ceramide-3-(C24) + mannose-1D-myo-inositol 1-phosphate in the mitochondria. IPS phospholipase C, encoded by YALI1_D23128g [YALI1D23128g].
- H2O + mannosylinositol phosphorylceramide C (C26) => ceramide-3-(C26) + mannose-1D-myo-inositol 1-phosphate in the mitochondria. IPS phospholipase C, encoded by YALI1_D23128g [YALI1D23128g].
- H2O + mannosylinositol phosphorylceramide D (C24) => ceramide-4-(C24) + mannose-1D-myo-inositol 1-phosphate in the mitochondria. IPS phospholipase C, encoded by YALI1_D23128g [YALI1D23128g].
- H2O + mannosylinositol phosphorylceramide D (C26) => ceramide-4-(C26) + mannose-1D-myo-inositol 1-phosphate in the mitochondria. IPS phospholipase C, encoded by YALI1_D23128g [YALI1D23128g].
- H2O + inositol phosphomannosylinositol phosphoceramide A (C24) => ceramide-1-(C24) + mannose-(1D-myo-inositol 1-phosphate)2 in the mitochondria. IPS phospholipase C, encoded by YALI1_D23128g [YALI1D23128g].
- H2O + inositol phosphomannosylinositol phosphoceramide A (C26) => ceramide-1-(C26) + mannose-(1D-myo-inositol 1-phosphate)2 in the mitochondria. IPS phospholipase C, encoded by YALI1_D23128g [YALI1D23128g].
- H2O + inositol phosphomannosylinositol phosphoceramide B' (C24) => ceramide-2'-(C24) + mannose-(1D-myo-inositol 1-phosphate)2 in the mitochondria. IPS phospholipase C, encoded by YALI1_D23128g [YALI1D23128g].
- H2O + inositol phosphomannosylinositol phosphoceramide B' (C26) => ceramide-2'-(C26) + mannose-(1D-myo-inositol 1-phosphate)2 in the mitochondria. IPS phospholipase C, encoded by YALI1_D23128g [YALI1D23128g].
- H2O + inositol phosphomannosylinositol phosphoceramide B (C24) => ceramide-2-(C24) + mannose-(1D-myo-inositol 1-phosphate)2 in the mitochondria. IPS phospholipase C, encoded by YALI1_D23128g [YALI1D23128g].
- H2O + inositol phosphomannosylinositol phosphoceramide B (C26) => ceramide-2-(C26) + mannose-(1D-myo-inositol 1-phosphate)2 in the mitochondria. IPS phospholipase C, encoded by YALI1_D23128g [YALI1D23128g].
- H2O + inositol phosphomannosylinositol phosphoceramide C (C24) => ceramide-3-(C24) + mannose-(1D-myo-inositol 1-phosphate)2 in the mitochondria. IPS phospholipase C, encoded by YALI1_D23128g [YALI1D23128g].
- H2O + inositol phosphomannosylinositol phosphoceramide C (C26) => ceramide-3-(C26) + mannose-(1D-myo-inositol 1-phosphate)2 in the mitochondria. IPS phospholipase C, encoded by YALI1_D23128g [YALI1D23128g].
- H2O + inositol phosphomannosylinositol phosphoceramide D (C24) => ceramide-4-(C24) + mannose-(1D-myo-inositol 1-phosphate)2 in the mitochondria. IPS phospholipase C, encoded by YALI1_D23128g [YALI1D23128g].
- H2O + inositol phosphomannosylinositol phosphoceramide D (C26) => ceramide-4-(C26) + mannose-(1D-myo-inositol 1-phosphate)2 in the mitochondria. IPS phospholipase C, encoded by YALI1_D23128g [YALI1D23128g].
- H2O + inositol-P-ceramide A (C24) => ceramide-1-(C24) + 1D-myo-inositol 1-phosphate + 2 H+_p+1 in the endoplasmic reticulum. IPS phospholipase C, encoded by YALI1_D23128g [YALI1D23128g].
- H2O + inositol-P-ceramide A (C26) => ceramide-1-(C26) + 1D-myo-inositol 1-phosphate + 2 H+_p+1 in the endoplasmic reticulum. IPS phospholipase C, encoded by YALI1_D23128g [YALI1D23128g].
- H2O + inositol-P-ceramide B' (C24) => ceramide-2'-(C24) + 1D-myo-inositol 1-phosphate + 2 H+_p+1 in the endoplasmic reticulum. IPS phospholipase C, encoded by YALI1_D23128g [YALI1D23128g].
- H2O + inositol-P-ceramide B' (C26) => ceramide-2'-(C26) + 1D-myo-inositol 1-phosphate + 2 H+_p+1 in the endoplasmic reticulum. IPS phospholipase C, encoded by YALI1_D23128g [YALI1D23128g].
- H2O + inositol-P-ceramide B (C24) => ceramide-2-(C24) + 1D-myo-inositol 1-phosphate + 2 H+_p+1 in the endoplasmic reticulum. IPS phospholipase C, encoded by YALI1_D23128g [YALI1D23128g].
- H2O + inositol-P-ceramide B (C26) => ceramide-2-(C26) + 1D-myo-inositol 1-phosphate + 2 H+_p+1 in the endoplasmic reticulum. IPS phospholipase C, encoded by YALI1_D23128g [YALI1D23128g].
- H2O + inositol-P-ceramide C (C24) => ceramide-3-(C24) + 1D-myo-inositol 1-phosphate + 2 H+_p+1 in the endoplasmic reticulum. IPS phospholipase C, encoded by YALI1_D23128g [YALI1D23128g].
- H2O + inositol-P-ceramide C (C26) => ceramide-3-(C26) + 1D-myo-inositol 1-phosphate + 2 H+_p+1 in the endoplasmic reticulum. IPS phospholipase C, encoded by YALI1_D23128g [YALI1D23128g].
- H2O + inositol-P-ceramide D (C24) => ceramide-4-(C24) + 1D-myo-inositol 1-phosphate + 2 H+_p+1 in the endoplasmic reticulum. IPS phospholipase C, encoded by YALI1_D23128g [YALI1D23128g].
- H2O + inositol-P-ceramide D (C26) => ceramide-4-(C26) + 1D-myo-inositol 1-phosphate + 2 H+_p+1 in the endoplasmic reticulum. IPS phospholipase C, encoded by YALI1_D23128g [YALI1D23128g].
- hexacosanoyl-CoA + Sphinganine => H+_p+1 + coenzyme A + Ceramide-1 (Sphinganine:n-C26:0) in the cytoplasm. Ceramide-1 synthase (26C), encoded by YALI1_F09542g [YALI1F09542g] or YALI1_D05038g [YALI1D05038g].
- 0.01 1-phosphatidyl-1D-myo-inositol + Ceramide-1 (Sphinganine:n-C26:0) => 0.01 1,2-Diacyl-sn-glycerol + 0.01 Inositol phosphorylceramide, ceramide-1 (26C), yeast-specific in the cytoplasm. Inositol phosphorylceramide synthase (ceramide-1, 26C), yeast-specific (EC 1.14.19.17), encoded by YALI1_D08000g [YALI1D08000g].
- GDP-alpha-D-mannose + 0.01 Inositol phosphorylceramide, ceramide-1 (26C), yeast-specific => H+_p+1 + GDP + 0.01 mannosylinositol phosphorylceramide A (C26) in the cytoplasm. mannose-inositol phosphorylceramide synthase (ceramide-1, 26C), yeast-specific, encoded by YALI1_F10633g [YALI1F10633g] and YALI1_F21567g [YALI1F21567g].
- tetracosanoyl-CoA + Sphinganine => H+_p+1 + coenzyme A + Ceramide-1 (Sphinganine:n-C24:0) in the cytoplasm. Ceramide-1 synthase (24C), encoded by YALI1_F09542g [YALI1F09542g] or YALI1_D05038g [YALI1D05038g].
- 0.01 1-phosphatidyl-1D-myo-inositol + Ceramide-1 (Sphinganine:n-C24:0) => 0.01 1,2-Diacyl-sn-glycerol + 0.01 Inositol phosphorylceramide, ceramide-1 (24C), yeast-specific in the cytoplasm. Inositol phosphorylceramide synthase (ceramide-1, 24C), yeast-specific (EC 1.14.19.17), encoded by YALI1_D08000g [YALI1D08000g].
- GDP-alpha-D-mannose + 0.01 Inositol phosphorylceramide, ceramide-1 (24C), yeast-specific => H+_p+1 + GDP + 0.01 mannosylinositol phosphorylceramide A (C24) in the cytoplasm. mannose-inositiol phophorylceramide synthase (ceramide-1, 24C), yeast-specific, encoded by YALI1_F10633g [YALI1F10633g] and YALI1_F21567g [YALI1F21567g].
- tetracosanoyl-CoA + Phytosphingosine => H+_p+1 + coenzyme A + Ceramide-2 (Phytosphingosine:n-C24:0) in the cytoplasm. Ceramide-2 synthase (24C), encoded by YALI1_F09542g [YALI1F09542g] or YALI1_D05038g [YALI1D05038g].
- 0.01 1-phosphatidyl-1D-myo-inositol + Ceramide-2 (Phytosphingosine:n-C24:0) => 0.01 1,2-Diacyl-sn-glycerol + 0.01 Inositol phosphorylceramide, ceramide-2 (24C), yeast-specific in the cytoplasm. Inositol phosphorylceramide synthase (ceramide-2, 24C), yeast-specific (EC 1.14.19.17), encoded by YALI1_D08000g [YALI1D08000g].
- GDP-alpha-D-mannose + 0.01 Inositol phosphorylceramide, ceramide-2 (24C), yeast-specific => H+_p+1 + GDP + 0.01 mannosylinositol phosphorylceramide B (C24) in the cytoplasm. mannose-inositol phosphorylceramide synthase (ceramide-2, 24C), yeast-specific, encoded by YALI1_F10633g [YALI1F10633g] and YALI1_F21567g [YALI1F21567g].
- hexacosanoyl-CoA + Phytosphingosine => H+_p+1 + coenzyme A + Ceramide-2 (Phytosphingosine:n-C26:0) in the cytoplasm. Ceramide-2 synthase (26C), encoded by YALI1_F09542g [YALI1F09542g] or YALI1_D05038g [YALI1D05038g].
- 0.01 1-phosphatidyl-1D-myo-inositol + Ceramide-2 (Phytosphingosine:n-C26:0) => 0.01 1,2-Diacyl-sn-glycerol + 0.01 Inositol phosphorylceramide, ceramide-2 (26C), yeast-specific in the cytoplasm. Inositol phosphoryceramide synthase (ceramide-2, 26C), yeast-specific (EC 1.14.19.17), encoded by YALI1_D08000g [YALI1D08000g].
- GDP-alpha-D-mannose + 0.01 Inositol phosphorylceramide, ceramide-2 (26C), yeast-specific => H+_p+1 + GDP + 0.01 mannosylinositol phosphorylceramide B (C26) in the cytoplasm. mannose-inositol phosphorylceramide synthase (ceramide-2, 26C), yeast-specific, encoded by YALI1_F10633g [YALI1F10633g] and YALI1_F21567g [YALI1F21567g].
- 0.01 1-phosphatidyl-1D-myo-inositol + Ceramide-3 (Phytosphingosine:n-C24:0OH) => 0.01 1,2-Diacyl-sn-glycerol + 0.01 Inositol phosphorylceramide, ceramide-3 (24C), yeast-specific in the cytoplasm. Inositol phosphorylceramide synthase (ceramide-3, 24C), yeast-specific (EC 1.14.19.17), encoded by YALI1_D08000g [YALI1D08000g].
- GDP-alpha-D-mannose + 0.01 Inositol phosphorylceramide, ceramide-3 (24C), yeast-specific => H+_p+1 + GDP + 0.01 mannosylinositol phosphorylceramide C (C24) in the cytoplasm. mannose-inositol phosphorylceramide synthase (ceramide-3, 24C), yeast-specific, encoded by YALI1_F10633g [YALI1F10633g] and YALI1_F21567g [YALI1F21567g].
- 0.01 1-phosphatidyl-1D-myo-inositol + Ceramide-3 (Phytosphingosine:n-C26:0OH) => 0.01 1,2-Diacyl-sn-glycerol + 0.01 Inositol phosphorylceramide, ceramide-3 (26C), yeast-specific in the cytoplasm. Inositol phosphorylceramide synthase (ceramide-3, 26C), yeast-specific (EC 1.14.19.17), encoded by YALI1_D08000g [YALI1D08000g].
- GDP-alpha-D-mannose + 0.01 Inositol phosphorylceramide, ceramide-3 (26C), yeast-specific => H+_p+1 + GDP + 0.01 mannosylinositol phosphorylceramide C (C26) in the cytoplasm. mannose-inositol phosphorylceramide synthase (ceramide-3, 26C), yeast-specific, encoded by YALI1_F10633g [YALI1F10633g] and YALI1_F21567g [YALI1F21567g].

Genes: COBRAProtein42, YALI1_E20626g, YALI1_F17082g, YALI1_F09542g, YALI1_D25664g, YALI1_D23128g, COBRAProtein583, YALI1_C04265g, YALI1_F20637g, YALI1_E25290g, YALI1_C15776g, YALI1_B14826g, YALI1_D05038g, YALI1_D08000g, YALI1_F10633g, YALI1_F21567g